AGORA2 Escherichia coli O104 H4 str 11 02093: Unassigned
Organism: Escherichia coli O104 H4 str 11 02093
5 reactions and 9 genes.

1. Propanoate:CoA ligase (AMP-forming) irreversible
   ATP + proton + Propionate -> Propinol adenylate + Diphosphate  (cytosol)
   Genes: BAE58_RS07715 or WP_000078239.1

2. Propinol Adenylate:Coa Ligase (AMP-Forming) Ec:6.2.1.17 Ec:6.2.1.1
   Propinol adenylate + Coenzyme A <-> AMP + proton + Propanoyl-CoA  (cytosol)
   Genes: WP_000078239.1 or BAE58_RS07715

3. ATP:(R)-Glycerate 3-Phosphotransferase Ec:2.7.1.31
   ATP + D-glycerate -> 3-Phospho-D-glycerate + ADP + proton  (cytosol)
   Genes: (WP_001299416.1 or BAE58_RS13825 or WP_000706355.1) or (WP_000789751.1 or BAE58_RS24465 or BAE58_RS18535)

4. Isocitrate:NADP+ Oxidoreductase (Decarboxylating) Ec:1.1.1.42
   Isocitrate + Nicotinamide adenine dinucleotide phosphate <-> oxalatosuccinate(3-) + proton + Nicotinamide adenine dinucleotide phosphate - reduced  (cytosol)
   Genes: BAE58_RS00890

5. Oxalosuccinate:NADP+ Oxidoreductase (Decarboxylating) Ec:1.1.1.42
   oxalatosuccinate(3-) + proton -> 2-Oxoglutarate + Carbon dioxide  (cytosol)
   Genes: BAE58_RS00890

Genes: BAE58_RS00890, WP_000078239.1, BAE58_RS07715, WP_001299416.1, BAE58_RS13825, WP_000706355.1, WP_000789751.1, BAE58_RS24465, BAE58_RS18535